EMBL GEMs Clostridium acetobutylicum ATCC 824: Folate Metabolism
Organism: Clostridium acetobutylicum ATCC 824
8 reactions and 7 genes.
The model file names no subsystems; reactions are grouped by the subsystem or pathway that their identifiers have in BiGG, VMH, KEGG or MetaCyc, so a group may be only a fragment of its pathway.

1. Folate reductase (FOLR2), EC 1.5.1.3
   Nicotinamide adenine dinucleotide phosphate - reduced + Folate → 7,8-Dihydrofolate + Nicotinamide adenine dinucleotide phosphate  (cytosol)
   Genes: NP_349605.1

2. Formate-tetrahydrofolate ligase (FTHFLi), EC 6.3.4.3
   ATP + Formate + 5,6,7,8-Tetrahydrofolate → 10-Formyltetrahydrofolate + ADP + Phosphate  (cytosol)
   Genes: NP_349797.1

3. Methenyltetrahydrofolate cyclohydrolase (MTHFC), EC 3.5.4.9
   H2O + 5,10-Methenyltetrahydrofolate ⇌ 10-Formyltetrahydrofolate + H+  (cytosol)
   Genes: NP_348702.1 or NP_348926.1 or NP_349797.1

4. Glycolaldehyde dehydrogenase (GCALDD), EC 1.2.1.21
   Glycolaldehyde + H2O + Nicotinamide adenine dinucleotide → Glycolate + 2 H+ + Nicotinamide adenine dinucleotide - reduced  (cytosol)
   Genes: NP_350239.1

5. 2-amino-4-hydroxy-6-hydroxymethyldihydropteridine diphosphokinase (HPPK)
   ATP + 2 Amino 4 hydroxy 6 hydroxymethyl 7 8 dihydropteridine → AMP + H+ + 2 Amino 4 hydroxy 6 hydroxymethyl 7 8 dihydropteridine diphosphate  (cytosol)
   Genes: NP_349529.1

6. Dihydropteroate synthase (FOLD3), EC 2.5.1.15
   4-Aminobenzoate + 2 Amino 4 hydroxy 6 hydroxymethyl 7 8 dihydropteridine diphosphate → Dihydropteroate + Diphosphate  (cytosol)

7. Methylenetetrahydrofolate dehydrogenase (NADP) (MTHFD), EC 1.5.1.5
   5,10-Methylenetetrahydrofolate + Nicotinamide adenine dinucleotide phosphate ⇌ 5,10-Methenyltetrahydrofolate + Nicotinamide adenine dinucleotide phosphate - reduced  (cytosol)
   Genes: NP_348702.1

8. 5 10 methylenetetrahydrofolatereductase  NADPH (MTHFR3), EC 1.5.1.20
   2 H+ + 5,10-Methylenetetrahydrofolate + Nicotinamide adenine dinucleotide phosphate - reduced → 5-Methyltetrahydrofolate + Nicotinamide adenine dinucleotide phosphate  (cytosol)
   Genes: NP_346932.1

Genes: NP_349605.1, NP_349797.1, NP_350239.1, NP_349529.1, NP_348702.1, NP_348926.1, NP_346932.1